AGORA2 Streptococcus oralis SK10: Aminosugar metabolism
Organism: Streptococcus oralis SK10
20 reactions and 30 genes.

reaction | equation | compartment | EC | gene rule | PMID
Hexosaminidase | N,N-diacetylchitobiose + H2O ⇌ 2 N-acetyl-D-glucosamine | cytosol | 3.2.1.52 | HMPREF1113_RS05895 | -
N-Acetylglucosamine Kinase | N-acetyl-D-glucosamine + ATP → N-acetyl-D-glucosamine 6-phosphate(2-) + ADP + H+ | cytosol | 2.7.1.59 | - | -
Phosphoacetylglucosamine Mutase | N-acetyl-D-glucosamine 6-phosphate(2-) ⇌ N-Acetyl-D-glucosamine 1-phosphate | cytosol | 5.4.2.3 | WP_000033119.1 or HMPREF1113_RS08270 | -
UDP-N-Acetylglucosamine Diphosphorylase | N-Acetyl-D-glucosamine 1-phosphate + H+ + UTP → Diphosphate + UDP-N-acetyl-alpha-D-glucosamine(2-) | cytosol | 2.7.7.23 | (HMPREF1113_RS07890 and HMPREF1113_RS07890) or (WP_000787250.1 or HMPREF1113_RS09780) | -
UDP-N-acetylglucosamine 2-epimerase | UDP-N-acetyl-alpha-D-glucosamine(2-) ⇌ UDP-N-acetyl-D-mannosamine | cytosol | 5.1.3.14 | WP_000734445.1 or HMPREF1113_RS06425 | -
beta-1,4-N-acetylmannosaminyltransferase | UDP-N-acetyl-D-mannosamine + Undecaprenyl diphospho N-acetyl-glucosamine ⇌ N-Acetyl-beta-D-mannosaminyl-1,4-N-acetyl-D- glucosaminyldiphosphoundecaprenol + H+ + UDP | cytosol | 2.4.1.187 | - | -
UDP-N-acetyl-D-glucosamine 2-epimerase (Hydrolysis) | H2O + UDP-N-acetyl-alpha-D-glucosamine(2-) ⇌ N-acetyl-D-mannosamine + H+ + UDP | cytosol | 3.2.1.183, 5.1.3.14, 5.1.3.7 | WP_000734445.1 or HMPREF1113_RS06425 | -
N-acetylneuraminate synthase | N-acetyl-D-mannosamine + H2O + Phosphoenolpyruvate → N-acetylneuraminate + phosphate | cytosol | 2.5.1.56, 4.1.3.19 | WP_000003916.1 | -
N-Acetylneuraminate lyase | N-acetylneuraminate → N-acetyl-D-mannosamine + Pyruvate | cytosol | 4.1.3.3 | (WP_001281478.1 or HMPREF1113_RS06790) or (HMPREF1113_RS06790 or WP_001281478.1) | -
N-Acetyl-D-Mannosamine Kinase | N-acetyl-D-mannosamine + ATP → N-acetyl-D-mannosamine 6-phosphate(2-) + ADP + H+ | cytosol | 2.7.1.60 | HMPREF1113_RS07470 or HMPREF1113_RS06785 | -
N-Acetylneuraminate 9-Phosphate Pyruvate-Lyase (Pyruvate-Phosphorylating) | N-acetyl-D-mannosamine 6-phosphate(2-) + H2O + Phosphoenolpyruvate → N-Acetylneuraminate 9-phosphate + phosphate | cytosol | 2.5.1.57 | WP_000003916.1 | -
N-acetylmannosamine 6-phosphate epimerase | N-acetyl-D-mannosamine 6-phosphate(2-) ⇌ N-acetyl-D-glucosamine 6-phosphate(2-) | cytosol | 5.1.3.9 | WP_001135646.1 or HMPREF1113_RS06820 | -
N-Acetylglucosamine-6-Phosphate Deacetylase | N-acetyl-D-glucosamine 6-phosphate(2-) + H2O → Acetate + D-Glucosamine 6-phosphate | cytosol | 3.5.1.25 | WP_001134447.1 or HMPREF1113_RS02515 | -
Glucosamine-6-Phosphate Deaminase | D-Glucosamine 6-phosphate + H2O → D-Fructose 6-phosphate + Ammonium | cytosol | 3.5.99.6 | HMPREF1113_RS02540 or WP_000864608.1 | -
Glutamine-Fructose-6-Phosphate Transaminase | D-Fructose 6-phosphate + L-glutamine → D-Glucosamine 6-phosphate + L-glutamate | cytosol | 2.6.1.16 | HMPREF1113_RS09285 or HMPREF1113_RS04245 | -
CMP Sialic Acid Synthase | N-acetylneuraminate + CTP → CMP-N-acetyl-beta-neuraminate(2-) + Diphosphate | cytosol | 2.7.7.43 | HMPREF1113_RS08825 | -
UDP-N-Acetylglucosamine 4-Epimerase | UDP-N-acetyl-alpha-D-glucosamine(2-) ⇌ UDP-N-acetyl-D-galactosamine(2-) | cytosol | 5.1.3.7 | WP_001156531.1 or HMPREF1113_RS06610 | -
UDP-N-acetylglucosamine 1-carboxyvinyltransferase (EC 2.5.1.7) | Phosphoenolpyruvate + UDP-N-acetyl-alpha-D-glucosamine(2-) ⇌ phosphate + UDP-N-acetyl-3-O-(1-carboxyvinyl)-D-glucosamine | cytosol | 2.5.1.7 | WP_000411917.1 or HMPREF1113_RS04120 or WP_001227109.1 or HMPREF1113_RS08060 | -
UDPglucosamine 4-epimerase | UDP-glucosamine ⇌ UDP-galactosamine | cytosol | - | HMPREF1113_RS06610 or WP_001156531.1 | -
UDPgalactopyranose mutase | UDP-D-galactose(2-) → UDP-D-galacto-1,4-furanose | cytosol | 5.4.99.9 | WP_000272529.1 or HMPREF1113_RS03930 | -